EMBL GEMs Bacillus pseudomycoides DSM 12442: genome-scale metabolic model of Bacillus pseudomycoides DSM 12442
Built automatically with CarveMe from the RefSeq genome (Machado et al. 2018, PMID 30192979).

The model has 1535 reactions, 1082 metabolites and 933 genes. Metabolites by compartment: cytosol 781, extracellular space 163, periplasm 138.
The model file names no subsystems; reactions are grouped by the subsystem or pathway that their identifiers have in BiGG, VMH, KEGG or MetaCyc, so a group may be only a fragment of its pathway.

Subsystems (reactions, genes):
- Exchange and demand reactions: 166, 0
- Cell Envelope Biosynthesis: 112, 44
- Glycerophospholipid metabolism: 108, 15
- Cofactor and Prosthetic Group Biosynthesis: 104, 126
- Nucleotide Salvage Pathway: 98, 59
- Transport: 97, 122
- Transport, Inner Membrane: 96, 41
- Alternate Carbon Metabolism: 77, 64
- Transport, extracellular: 48, 44
- Transport, Outer Membrane Porin: 38, 1
- Membrane Lipid Metabolism: 38, 22
- Arginine and proline metabolism: 33, 44
- Reactions with no subsystem: 26, 21
- Amino acids and related molecules: 24, 21
- Tyrosine, Tryptophan, and Phenylalanine Metabolism: 22, 22
- Glycolysis / Gluconeogenesis: 21, 31
- Valine, leucine, and isoleucine metabolism: 19, 18
- Murein Recycling: 18, 5
- Purine and Pyrimidine Biosynthesis: 18, 21
- Methionine Metabolism: 17, 13
- Carbohydrates and related molecules: 15, 12
- Inorganic Ion Transport and Metabolism: 15, 7
- Threonine and Lysine Metabolism: 14, 19
- Nucleotides and nucleic acids: 13, 8
- Cysteine Metabolism: 13, 15
- Histidine metabolism: 12, 12
- Oxidative Phosphorylation: 12, 18
- Transport, Outer Membrane: 10, 1
- Citric Acid Cycle: 10, 16
- Glycine and Serine Metabolism: 10, 13
- Pyruvate metabolism: 9, 9
- Folate Metabolism: 9, 12
- Alanine and Aspartate Metabolism: 8, 10
- Pentose phosphate pathway: 8, 8
- Lipids: 7, 14
- Valine, leucine and isoleucine degradation: 7, 9
- Anaplerotic Reactions: 7, 9
- Aromatic Compounds Degradation, B Ketoadipate pathway: 6, 3
- 4 hydroxyphenylacetate catabolism: 5, 3
- Amino Acid Metabolism: 5, 5
- Nitrogen metabolism: 5, 4
- Membrane bioenergetics: 5, 13
- Pyrimidine metabolism: 5, 6
- Murein Biosynthesis: 5, 10
- NAD Metabolism: 5, 4
- Nucleotide Metabolism: 4, 5
- Methylglyoxal Metabolism: 4, 7
- Glycine, serine and threonine metabolism: 4, 4
- Butanoate metabolism: 4, 5
- Purine metabolism: 4, 5
- Aromatic Acid Breakdown: 3, 2
- Tyrosine metabolism: 3, 3
- Fatty Acid Degradation: 3, 8
- Lysine biosynthesis: 3, 2
- Glycerolipid metabolism: 3, 7
- Fatty acid activation: 3, 3
- Membrane Metabolism: 3, 1
- Glutamate metabolism: 3, 3
- Glyoxylate and dicarboxylate metabolism: 3, 4
- Glyoxylate Metabolism: 3, 2
- Fatty acid synthesis: 3, 7
- PHAs Metabolism: 2, 0
- Propanoate metabolism: 2, 3
- Coenzymes and prosthetic groups: 2, 2
- Sulfur metabolism: 2, 1
- Alternate Carbon and Nitrogen source, Amines and Polyamines Metabolism: 2, 2
- Aromatic Compounds Degradation, Toluene Pathway: 2, 1
- Other Amino Acid Metabolism: 2, 1
- Riboflavin metabolism: 2, 2
- Fatty Acid Metabolism: 2, 0
- Fructose and mannose metabolism: 2, 4
- Phosphate and sulfur: 2, 0
- Respiratory chain: 2, 1
- Central Metabolism: 2, 1
- Biomass and maintenance functions: 2, 4
- TCA cycle: 2, 6
- Respiration: 2, 2
- Pentose and glucuronate interconversions: 2, 1
- Glycine, serine, alanine, and threonine metabolism: 2, 1
- Ubiquinone and other terpenoid-quinone biosynthesis: 1, 1
- Benzoate degradation: 1, 2
- Carbohydrate Metabolism: 1, 1
- Vitamins & Cofactor Biosynthesis: 1, 2
- Alternate Carbon, Butanediol Metabolism: 1, 3
- Purine metabolism (De novo): 1, 2
- Stickland Reaction: 1, 1
- Redox Metabolism: 1, 2
- Tryptophan metabolism: 1, 1
- Phenylalanine, tyrosine and tryptophan biosynthesis: 1, 2
- ATP-driven transport: 1, 3
- ARG transport: 1, 1
- Aromatic Compound degradation: 1, 1
- Folate biosynthesis: 1, 1
- UTP/CTP de novo Synthesis: 1, 0
- Tetrahydrobiopterin: 1, 1
- Methane metabolism: 1, 2
- Energy Metabolism: 1, 0
- Photosynthesis: 1, 0
- Galactose metabolism: 1, 1
- One carbon pool by folate: 1, 2
- Nitrite metabolism: 1, 1
- Terpenoid backbone biosynthesis: 1, 1
- Fatty acid elongation: 1, 6
- Starch and sucrose metabolism: 1, 2
- Inositol phosphate metabolism: 1, 0
- 1 2 Propanediol Catabolism: 1, 1
- Inositol Metabolism: 1, 1
- Wood Ljungadhl Pathway: 1, 0
- Nicotinate and nicotinamide metabolism: 1, 1
- Other: 1, 0
- Nitrate Reduction Pathway: 1, 0
- Photorespiration/Glyoxylate Degredation: 1, 1
- Homogentisate Pathway: 1, 1
- Vitamins and Cofactor Biosynthesis: 1, 1
- Putative Transporters: 1, 0
- Starch metabolism: 1, 1
- Nucleotides: 1, 1
- Glycogen and sucrose metabolism: 1, 0
- Oxidoreduction of electron transfer metabolites: 1, 1
- SUCC transport: 1, 1
- FUM transport: 1, 1
- Lipopolysaccharide biosynthesis: 1, 1
- Cofactor and Prosthetic Group Metabolism: 1, 5
- Thiamine metabolism: 1, 1
- Aminosugar metabolism: 1, 1

Biomass reaction Biomass reaction: 0.000215957 10-Formyltetrahydrofolate + 0.497466 L-Alanine + 0.000215957 S-Adenosyl-L-methionine + 0.286451 L-Arginine + 0.233442 L-Asparagine + 0.233442 L-Aspartate + 52.4155 ATP + 0.00504062 Calcium + 0.00504062 Chloride + 0.000557809 Coenzyme A + 9.68419e-05 Co2+ + 0.129292 CTP + 0.000686609 Cu2+ + 0.0886878 L-Cysteine + 0.0253397 DATP + 0.0261638 DCTP + 0.0261638 DGTP + 0.0253397 DTTP + 0.000215957 Flavin adenine dinucleotide oxidized + 0.00650293 Fe2+ + 0.00756142 Fe3+ + 0.254849 L-Glutamine + 0.254849 L-Glutamate + 0.59329 Glycine + 0.208303 GTP + 47.0666 H2O + 0.0917461 L-Histidine + 0.281354 L-Isoleucine + 0.189029 Potassium + 0.436303 L-Leucine + 0.332324 L-Lysine + 0.148832 L-Methionine + 0.00840103 Magnesium + 0.000215957 5,10-Methylenetetrahydrofolate + 0.000669178 Mn2+ + 9.68419e-05 Menaquinol 8 + 0.00177318 Nicotinamide adenine dinucleotide + 0.000432883 Nicotinamide adenine dinucleotide phosphate + 0.179414 L-Phenylalanine + 0.214074 L-Proline + 0.000215957 Pyridoxal 5'-phosphate + 0.000215957 Riboflavin + 0.208977 L-Serine + 0.004201 Sulfate + 0.000215957 5,6,7,8-Tetrahydrofolate + 0.000215957 Thiamine diphosphate + 0.245675 L-Threonine + 0.0550478 L-Tryptophan + 0.133541 L-Tyrosine + 0.0968419 Undecaprenyl-diphospho-N-acetylmuramoyl-(N-acetylglucosamine)-L-ala-D-glu-meso-2,6-diaminopimeloyl-D-ala-D-ala + 0.139553 UTP + 0.409798 L-Valine + 0.000330231 Zinc => 52.2462 ADP + 52.2462 H+ + 52.242 Phosphate + 0.749462 Diphosphate